blankName (saracardoso/Metabolic_Models): Glycosphingolipid biosynthesis-ganglio series
Organism: Homo sapiens
32 reactions and 24 genes.

1. MAR00815, EC 2.4.1.92
   LacCer pool + UDP-N-acetyl-D-galactosamine -> GA2 + H+ + UDP  (cytosol)
   Genes: B4GALNT1
   KEGG R05938; MetaNetX MNXR108205

2. MAR00816, EC 2.4.1.62
   GA2 + UDP-galactose -> GA1 + H+ + UDP  (cytosol)
   Genes: B3GALT4
   KEGG R05956; MetaNetX MNXR109323

3. MAR00817, EC 2.4.99.4
   CMP-N-acetylneuraminate + GA1 -> CMP + GM1b + H+  (cytosol)
   Genes: ST3GAL1 or ST3GAL4 or ST3GAL2
   KEGG R05957; MetaNetX MNXR109963 Closed in the default model.

4. MAR00822, EC 2.4.99.-
   CMP-N-acetylneuraminate + GM1b -> CMP + GD1c + H+  (cytosol)
   Genes: ST8SIA5
   KEGG R05958; MetaNetX MNXR104587 Closed in the default model.

5. MAR00823, EC 2.4.99.-, 2.4.99.7
   CMP-N-acetylneuraminate + GM1b -> CMP + GD1a + H+  (cytosol)
   Genes: ST6GALNAC5 or ST6GALNAC4 or ST6GALNAC6 or ST6GALNAC3
   KEGG R05959; MetaNetX MNXR109964 Closed in the default model.

6. MAR00838, EC 3.2.1.18
   GD1a + H2O -> GM1 + N-acetylneuraminate  (cytosol)
   Genes: NEU2 or NEU3 or NEU4 or NEU1
   KEGG R06253; MetaNetX MNXR109025 Closed in the default model.

7. MAR00830, EC 3.2.1.23
   GM1 + H2O -> galactose + GM2  (cytosol)
   Genes: LCT and GLB1L and GLB1 and TMPPE
   KEGG R06010; MetaNetX MNXR109012, MNXR124157

8. MAR00828, EC 3.2.1.52
   GM2 + H2O -> GM3 + N-acetylgalactosamine  (cytosol)
   Genes: HEXB or HEXD or HEXA
   KEGG R06004; MetaNetX MNXR108983

9. MAR00825, EC 3.2.1.18
   GM3 + H2O -> LacCer pool + N-acetylneuraminate  (cytosol)
   Genes: NEU2 or NEU3 or NEU4 or NEU1
   KEGG R05999; MetaNetX MNXR108206 Closed in the default model.

10. MAR00824, EC 2.4.99.9
   CMP-N-acetylneuraminate + LacCer pool -> CMP + GM3 + H+  (cytosol)
   Genes: ST3GAL5
   KEGG R05937; MetaNetX MNXR108203 Closed in the default model.

11. MAR00827, EC 2.4.1.92
   GM3 + UDP-N-acetyl-D-galactosamine -> GM2 + H+ + UDP  (cytosol)
   Genes: B4GALNT1
   KEGG R05939; MetaNetX MNXR108982

12. MAR00829, EC 2.4.1.62
   GM2 + UDP-galactose -> GM1 + H+ + UDP  (cytosol)
   Genes: B3GALT4
   KEGG R05941; MetaNetX MNXR109010

13. MAR00837, EC 2.4.99.4
   CMP-N-acetylneuraminate + GM1 -> CMP + GD1a + H+  (cytosol)
   Genes: ST3GAL1 or ST3GAL4 or ST3GAL2
   KEGG R05942; MetaNetX MNXR109023 Closed in the default model.

14. MAR00839, EC 2.4.99.-
   CMP-N-acetylneuraminate + GD1a -> CMP + GT1a + H+  (cytosol)
   Genes: ST8SIA5
   KEGG R05943; MetaNetX MNXR109029 Closed in the default model.

15. MAR00854, EC 2.4.99.8
   CMP-N-acetylneuraminate + GT1a -> CMP + GQ1b + H+  (cytosol)
   Genes: ST8SIA1
   KEGG R05995; MetaNetX MNXR109325 Closed in the default model.

16. MAR00847, EC 3.2.1.18
   GQ1b + H2O -> GT1b + N-acetylneuraminate  (cytosol)
   Genes: NEU2 or NEU3 or NEU4 or NEU1
   KEGG R05996; MetaNetX MNXR109327

17. MAR00845, EC 3.2.1.18
   GT1b + H2O -> GD1b + N-acetylneuraminate  (cytosol)
   Genes: NEU2 or NEU3 or NEU4 or NEU1
   KEGG R05998; MetaNetX MNXR109328 Closed in the default model.

18. MAR00844, EC 2.4.99.4
   CMP-N-acetylneuraminate + GD1b -> CMP + GT1b + H+  (cytosol)
   Genes: ST3GAL1 or ST3GAL4 or ST3GAL2
   KEGG R05949; MetaNetX MNXR104548 Closed in the default model.

19. MAR00846, EC 2.4.99.-
   CMP-N-acetylneuraminate + GT1b -> CMP + GQ1b + H+  (cytosol)
   Genes: ST8SIA5
   KEGG R05950; MetaNetX MNXR109326 Closed in the default model.

20. MAR00848, EC 2.4.99.-
   CMP-N-acetylneuraminate + GT1b -> CMP + GQ1balpha + H+  (cytosol)
   Genes: ST6GALNAC6
   KEGG R05951; MetaNetX MNXR104575

21. MAR00853, EC 2.4.99.8
   CMP-N-acetylneuraminate + GD1a -> CMP + GT1b + H+  (cytosol)
   Genes: ST8SIA1
   KEGG R06000; MetaNetX MNXR109030 Closed in the default model.

22. MAR00852, EC 2.4.99.8
   CMP-N-acetylneuraminate + GM1 -> CMP + GD1b + H+  (cytosol)
   Genes: ST8SIA1
   KEGG R06005; MetaNetX MNXR109024 Closed in the default model.

23. MAR00850, EC 3.2.1.18
   GM2 + H2O -> GA2 + N-acetylneuraminate  (cytosol)
   Genes: NEU2 or NEU3 or NEU4 or NEU1
   KEGG R06012; MetaNetX MNXR109013 Closed in the default model.

24. MAR00821, EC 3.2.1.52
   GA2 + H2O -> LacCer pool + N-acetylgalactosamine  (cytosol)
   Genes: HEXB or HEXD or HEXA
   KEGG R06001; MetaNetX MNXR108207

25. MAR00849, EC 2.4.99.9
   CMP-N-acetylneuraminate + GA2 -> CMP + GM2 + H+  (cytosol)
   Genes: ST6GALNAC2 or ST3GAL5
   KEGG R06007; MetaNetX MNXR109009 Closed in the default model.

26. MAR00851, EC 2.4.99.8
   CMP-N-acetylneuraminate + GM2 -> CMP + GD2 + H+  (cytosol)
   Genes: ST8SIA1
   KEGG R06009; MetaNetX MNXR109011 Closed in the default model.

27. MAR00843, EC 2.4.1.62
   GD2 + UDP-galactose -> GD1b + H+ + UDP  (cytosol)
   Genes: B3GALT4
   KEGG R05948; MetaNetX MNXR96162

28. MAR00841, EC 2.4.99.8
   CMP-N-acetylneuraminate + GM3 -> CMP + GD3 + H+  (cytosol)
   Genes: ST8SIA1
   KEGG R05940; MetaNetX MNXR108981 Closed in the default model.

29. MAR00842, EC 2.4.1.92
   GD3 + UDP-N-acetyl-D-galactosamine -> GD2 + H+ + UDP  (cytosol)
   Genes: B4GALNT1
   KEGG R05946; MetaNetX MNXR99981

30. MAR00855, EC 2.4.99.8, 2.4.99.-
   CMP-N-acetylneuraminate + GD3 -> CMP + GT3 + H+  (cytosol)
   Genes: ST8SIA5 or ST8SIA1
   KEGG R05947; MetaNetX MNXR109961 Closed in the default model.

31. MAR00819, EC 3.2.1.23
   GA1 + H2O -> GA2 + galactose  (cytosol)
   Genes: LCT and GLB1L and GLB1 and TMPPE
   KEGG R05994; MetaNetX MNXR109324

32. MAR00820, EC 2.4.99.9
   CMP-N-acetylneuraminate + GA1 -> CMP + GM1 + H+  (cytosol)
   Genes: ST3GAL5
   KEGG R06003; MetaNetX MNXR109022

Genes: B4GALNT1, B3GALT4, ST3GAL1, ST3GAL4, ST3GAL2, LCT, GLB1L, GLB1, TMPPE, ST3GAL5, HEXB, HEXD, HEXA, ST8SIA5, ST6GALNAC5, ST6GALNAC4, ST6GALNAC6, ST6GALNAC3, NEU2, NEU3, NEU4, NEU1, ST8SIA1, ST6GALNAC2